AGORA2 Enterococcus faecium UAA723: Citric acid cycle
Organism: Enterococcus faecium UAA723
5 reactions and 5 genes.

reaction | equation | compartment | EC | gene rule | PMID
MDH: Malate Dehydrogenase | L-malate + NAD+ ⇌ H+ + NADH + Oxaloacetate | cytosol | 1.1.1.299, 1.1.1.37 | 1157461.3.2027_38.peg or 1157461.3.2551_38.peg | -
PPCKr: phosphoenolpyruvate carboxykinase | ATP + Oxaloacetate ⇌ ADP + CO2 + Phosphoenolpyruvate | cytosol | 4.1.1.49 | SKG_RS08585 | -
ME1: malic enzyme (NAD) | L-malate + NAD+ → CO2 + NADH + Pyruvate | cytosol | 1.1.1.38 | SKG_RS09560 | -
FRD7: fumarate reductase | Fumarate + Ubiquinol-8 → Ubiquinone-8 + Succinate | cytosol | 1.3.99.1 | - | -
SUCD1: succinate dehydrogenase | FAD + Succinate ⇌ FADH2 + Fumarate | cytosol | 1.3.5.2 | SKG_RS09400 | -